Cardiolipin Biosynthesis CL(i-12:0/17:0/i-17:0/a-21:0) (SMP0224764)

Organism: Homo sapiens
Category: Metabolite Pathway / Metabolic

Description:
Cardiolipin (CL) is an important component of the inner mitochondrial membrane where it constitutes about 20% of the total lipid composition. It is essential for the optimal function of numerous enzymes that are involved in mitochondrial energy metabolism (Wikipedia). Cardiolipin biosynthesis occurs mainly in the mitochondria, but there also exists an alternative synthesis route for CDP-diacylglycerol that takes place in the endoplasmic reticulum. This second route may supplement this pathway. All membrane-localized enzymes are coloured dark green in the image. First, dihydroxyacetone phosphate (or glycerone phosphate) from glycolysis is used by the cytosolic enzyme glycerol-3-phosphate dehydrogenase [NAD(+)] to synthesize sn-glycerol 3-phosphate. Second, the mitochondrial outer membrane enzyme glycerol-3-phosphate acyltransferase esterifies an acyl-group to the sn-1 position of sn-glycerol 3-phosphate to form 1-acyl-sn-glycerol 3-phosphate (lysophosphatidic acid or LPA). Third, the enzyme 1-acyl-sn-glycerol-3-phosphate acyltransferase converts LPA into phosphatidic acid (PA or 1,2-diacyl-sn-glycerol 3-phosphate) by esterifying an acyl-group to the sn-2 position of the glycerol backbone. PA is then transferred to the inner mitochondrial membrane to continue cardiolipin synthesis. Fourth, magnesium-dependent phosphatidate cytidylyltransferase catalyzes the conversion of PA into CDP-diacylglycerol. Fifth, CDP-diacylglycerol--glycerol-3-phosphate 3-phosphatidyltransferase synthesizes phosphatidylglycerophosphate (PGP). Sixth, phosphatidylglycerophosphatase and protein-tyrosine phosphatase dephosphorylates PGP to form phosphatidylglycerol (PG). Last, cardiolipin synthase catalyzes the synthesis of cardiolipin by transferring a phosphatidyl group from a second CDP-diacylglycerol to PG. It requires a divalent metal cation cofactor.

Proteins:
Glycerol-3-phosphate dehydrogenase [NAD(+)], cytoplasmic (GPD1, P21695); 1-Acyl-sn-glycerol-3-phosphate acyltransferase epsilon (AGPAT5, Q9NUQ2); Phosphatidate cytidylyltransferase 2 (CDS2, O95674); CDP-diacylglycerol--glycerol-3-phosphate 3-phosphatidyltransferase, mitochondrial (PGS1, Q32NB8); Phosphatidylglycerophosphatase and protein-tyrosine phosphatase 1 (PTPMT1, Q8WUK0); Cardiolipin synthase (CRLS1, Q9UJA2); Glycerol-3-phosphate acyltransferase

Genes in the diagram:
GPAM

Metabolites:
CDP-DG(i-17:0/a-21:0); Coenzyme A; Cytidine monophosphate; Cytidine triphosphate; Dihydroxyacetone phosphate; Glycerol 3-phosphate; Heptadecanoyl-CoA; Hydrogen Ion; Isododecanoyl-CoA; LysoPA(i-12:0/0:0); NAD; NADH; PG(16:0/16:0); Phosphate; Pyrophosphate; Water

Reactions among these elements:
1. Dihydroxyacetone phosphate + NADH => Glycerol 3-phosphate + NAD; enzyme: Glycerol-3-phosphate dehydrogenase [NAD(+)], cytoplasmic (GPD1)
2. Isododecanoyl-CoA + Glycerol 3-phosphate => Coenzyme A + LysoPA(i-12:0/0:0); enzyme: Glycerol-3-phosphate acyltransferase (GPAM)

References:
PMID 16678169, PMID 21173190, PMID 22409430, PMID 16460752, PMID 24549054, PMID 7772607, PMID 14702039, PMID 17974005